rosmarinic acid biosynthesis I in an organism or community that the file does not name
Subsystem of filtered-Reactions.tbl (DriesClose/Validation-PaRMMoSaHN), a genome-scale metabolic model of an organism or community that the file does not name. It holds 9 reactions and 7 genes.

- 2-Oxoglutarate + L-Tryptophan <=> L-Glutamate + Indolepyruvate in the cytosol. L-Tryptophan:2-oxoglutarate aminotransferase (EC 2.6.1.1, 2.6.1.57, 2.6.1.27), encoded by OCPOBL_04985.
- 2-Oxoglutarate + 5-Hydroxy-L-tryptophan <=> L-Glutamate + 5-Hydroxyindolepyruvate in the cytosol. 5-Hydroxy-L-tryptophan:2-oxoglutarate aminotransferase (EC 2.6.1.1, 2.6.1.57, 2.6.1.27), encoded by OCPOBL_04985.
- L-Phenylalanine => NH3 + (E)-Cinnamate in the cytosol. L-phenylalanine ammonia-lyase (trans-cinnamate-forming) (EC 4.3.1.23, 4.3.1.25), encoded by OCPOBL_01410 or OCPOBL_11455 or OCPOBL_14640.
- ATP + CoA + (E)-Cinnamate => H+ + AMP + PPi + Cinnamoyl-CoA in the cytosol. trans-Cinnamate:CoA ligase (AMP-forming) (EC 6.2.1.12), encoded by OCPOBL_00465 or OCPOBL_19090 or OCPOBL_28280.
- ATP + CoA + 4-Coumarate => H+ + AMP + PPi + 4-Coumaroyl-CoA in the cytosol. 4-Coumarate:CoA ligase (AMP-forming) (EC 6.2.1.12), encoded by OCPOBL_00465 or OCPOBL_19090 or OCPOBL_28280.
- ATP + CoA + Caffeate => H+ + AMP + PPi + Caffeoyl-CoA in the cytosol. Caffeate:CoA ligase (AMP-forming) (EC 6.2.1.12), encoded by OCPOBL_00465 or OCPOBL_19090 or OCPOBL_28280.
- ATP + CoA + Ferulate => H+ + AMP + PPi + Feruloyl-CoA in the cytosol. Ferulate:CoA ligase (AMP-forming) (EC 6.2.1.12), encoded by OCPOBL_00465 or OCPOBL_19090 or OCPOBL_28280.
- ATP + CoA + Sinapate => H+ + AMP + PPi + Sinapoyl-CoA in the cytosol. Sinapate:CoA ligase (AMP-forming) (EC 6.2.1.12), encoded by OCPOBL_00465 or OCPOBL_19090 or OCPOBL_28280.
- ATP + CoA + 5-Hydroxyferulate => AMP + PPi + 5-Hydroxyferuloyl-CoA in the cytosol. 4-coumarate:CoA ligase (AMP-forming) (EC 6.2.1.12), encoded by OCPOBL_00465 or OCPOBL_19090 or OCPOBL_28280.